A KEGG organism pathway
Organism: Candidatus Nitrosocosmicus oleophilus (Prokaryotes > Archaea > Nitrososphaerota > Nitrosocosmicus)
Derived from the reference map by orthology, which does not show that the pathway is active here.

Reaction sequence 1:
1) UMP <=> UDP. ATP + UMP <=> ADP + UDP (R00158, EC 2.7.4.22). Catalysed by uridylate kinase: pyrH (NMY3_02658).
2) UDP <=> UTP. ATP + UDP <=> ADP + UTP (R00156, EC 2.7.4.6). Catalysed by nucleoside-diphosphate kinase: ndk (NMY3_00937).
3) UTP => CTP. ATP + UTP + Ammonia <=> ADP + Orthophosphate + CTP (R00571, EC 6.3.4.2). Catalysed by CTP synthase: pyrG (NMY3_02471). Alternatively: ATP + UTP + L-Glutamine + H2O <=> ADP + Orthophosphate + CTP + L-Glutamate (R00573, EC 6.3.4.2). Catalysed by CTP synthase: pyrG.
4) CTP <=> CDP. ATP + CDP <=> ADP + CTP (R00570, EC 2.7.4.6). Catalysed by nucleoside-diphosphate kinase: ndk.

Reaction sequence 2:
1) IMP => N6-(1,2-Dicarboxyethyl)-AMP. GTP + IMP + L-Aspartate <=> GDP + Orthophosphate + N6-(1,2-Dicarboxyethyl)-AMP (R01135, EC 6.3.4.4). Catalysed by adenylosuccinate synthase: purA (NMY3_03355).
2) N6-(1,2-Dicarboxyethyl)-AMP => AMP. N6-(1,2-Dicarboxyethyl)-AMP <=> Fumarate + AMP (R01083, EC 4.3.2.2). Catalysed by adenylosuccinate lyase: purB (NMY3_00807).
3) AMP <=> ADP. ATP + AMP <=> 2 ADP (R00127, EC 2.7.4.3). Catalysed by adenylate kinase: NMY3_01953; adenylate kinase: NMY3_00822.
4) ADP <=> ATP. ATP + NDP <=> ADP + Nucleoside triphosphate (R00331, EC 2.7.4.6). Catalysed by nucleoside-diphosphate kinase: ndk.

Reaction sequence 3:
1) ADP => dADP. dADP + Thioredoxin disulfide + H2O <=> Thioredoxin + ADP (R02017, EC 1.17.4.1). Catalysed by ribonucleoside-diphosphate reductase alpha chain: nrdZ (NMY3_00885).
2) dADP <=> dATP. ATP + dADP <=> ADP + dATP (R01137, EC 2.7.4.6). Catalysed by nucleoside-diphosphate kinase: ndk.
3) New starting compound: GDP => dGDP. dGDP + Thioredoxin disulfide + H2O <=> GDP + Thioredoxin (R02019, EC 1.17.4.1). Catalysed by ribonucleoside-diphosphate reductase alpha chain: nrdZ.
4) dGDP <=> dGTP. ATP + dGDP <=> ADP + dGTP (R01857, EC 2.7.4.6). Catalysed by nucleoside-diphosphate kinase: ndk.
5) New starting compound: CDP => dCDP. dCDP + Thioredoxin disulfide + H2O <=> Thioredoxin + CDP (R02024, EC 1.17.4.1). Catalysed by ribonucleoside-diphosphate reductase alpha chain: nrdZ.
6) dCDP <=> dCTP. ATP + dCDP <=> ADP + dCTP (R02326, EC 2.7.4.6). Catalysed by nucleoside-diphosphate kinase: ndk.
7) New starting compound: UDP <=> dUDP. dUDP + Thioredoxin disulfide + H2O <=> Thioredoxin + UDP (R02018, EC 1.17.4.1). Catalysed by ribonucleoside-diphosphate reductase alpha chain: nrdZ.
8) dUDP <=> dUTP. ATP + dUDP <=> ADP + dUTP (R02331, EC 2.7.4.6). Catalysed by nucleoside-diphosphate kinase: ndk.

Reaction sequence 4 (genes listed for only part of it):
1) IMP => Xanthosine 5'-phosphate. IMP + NAD+ + H2O <=> Xanthosine 5'-phosphate + NADH + H+ (R01130, EC 1.1.1.205). Catalysed by IMP dehydrogenase: guaB_2 (NMY3_03356).
2) Xanthosine 5'-phosphate => GMP. ATP + Xanthosine 5'-phosphate + Ammonia <=> AMP + Diphosphate + GMP (R01230, EC 6.3.5.2). Catalysed by GMP synthase (glutamine-hydrolysing): guaA_3 (NMY3_03342). Alternatively: ATP + Xanthosine 5'-phosphate + L-Glutamine + H2O <=> AMP + Diphosphate + GMP + L-Glutamate (R01231, EC 6.3.5.2). Catalysed by GMP synthase (glutamine-hydrolysing): guaA_3.
3) GMP <=> GDP. Reaction R00332. No gene is listed for this step.
4) GDP <=> GTP. ATP + GDP <=> ADP + GTP (R00330, EC 2.7.4.6). Catalysed by nucleoside-diphosphate kinase: ndk.

Further reactions:
  dTMP => dTDP. ATP + dTMP <=> ADP + dTDP (R02094, EC 2.7.4.9). Catalysed by dTMP kinase: tmk_1 (NMY3_00838), tmk_2 (NMY3_00839), tmk_3 (NMY3_02660).
  dTDP <=> dTTP. ATP + dTDP <=> ADP + dTTP (R02093, EC 2.7.4.6). Catalysed by nucleoside-diphosphate kinase: ndk.
  Adenine <=> AMP. AMP + Diphosphate <=> Adenine + 5-Phospho-alpha-D-ribose 1-diphosphate (R00190, EC 2.4.2.7). Catalysed by adenine phosphoribosyltransferase: apt (NMY3_03320).
  CMP <=> CDP. ATP + CMP <=> ADP + CDP (R00512, EC 2.7.4.25). Catalysed by CMP/dCMP kinase: NMY3_01954.
  Cytidine => Uridine. Cytidine + H2O <=> Uridine + Ammonia (R01878, EC 3.5.4.5). Catalysed by cytidine deaminase: cdd (NMY3_01827).
  dCMP => dUMP. dCMP + H2O <=> dUMP + Ammonia (R01663, EC 3.5.4.12). Catalysed by dCMP deaminase: NMY3_00799.
  dUMP => dUDP. ATP + dUMP <=> ADP + dUDP (R02098, EC 2.7.4.9). Catalysed by dTMP kinase: tmk_1, tmk_2, tmk_3.
  dCMP <=> dCDP. ATP + dCMP <=> ADP + dCDP (R01665, EC 2.7.4.25). Catalysed by CMP/dCMP kinase: NMY3_01954.
  Deoxycytidine => Deoxyuridine. Deoxycytidine + H2O <=> Deoxyuridine + Ammonia (R02485, EC 3.5.4.5). Catalysed by cytidine deaminase: cdd.
  ATP => dATP. ATP + Formate <=> dATP + CO2 + H2O (R11634, EC 1.1.98.6). Catalysed by ribonucleoside-triphosphate reductase (formate): NMY3_00884.
  GTP => dGTP. GTP + Formate <=> dGTP + CO2 + H2O (R11633, EC 1.1.98.6). Catalysed by ribonucleoside-triphosphate reductase (formate): NMY3_00884.
  UTP => dUTP. UTP + Formate <=> dUTP + CO2 + H2O (R11635, EC 1.1.98.6). Catalysed by ribonucleoside-triphosphate reductase (formate): NMY3_00884.
  CTP => dCTP. CTP + Formate <=> dCTP + CO2 + H2O (R11636, EC 1.1.98.6). Catalysed by ribonucleoside-triphosphate reductase (formate): NMY3_00884.
  XTP => Xanthosine 5'-phosphate. XTP + H2O <=> Xanthosine 5'-phosphate + Diphosphate (R02720, EC 3.6.1.66). Catalysed by XTP/dITP diphosphohydrolase: NMY3_01904.
  dIDP <=> dITP. ATP + dIDP <=> ADP + dITP (R03530, EC 2.7.4.6). Catalysed by nucleoside-diphosphate kinase: ndk.
  dITP => 2'-Deoxyinosine 5'-phosphate. dITP + H2O <=> 2'-Deoxyinosine 5'-phosphate + Diphosphate (R03531, EC 3.6.1.66). Catalysed by XTP/dITP diphosphohydrolase: NMY3_01904.
  IDP <=> ITP. ATP + IDP <=> ADP + ITP (R00722, EC 2.7.4.6). Catalysed by nucleoside-diphosphate kinase: ndk.
  dAMP <=> dADP. ATP + dAMP <=> ADP + dADP (R01547, EC 2.7.4.3). Catalysed by adenylate kinase: NMY3_01953; adenylate kinase: NMY3_00822.

This pathway is Nucleotide metabolism - Candidatus Nitrosocosmicus oleophilus.
KEGG pathway taa01232
Class: Pathway map

Modules complete in this genome:
  Adenine ribonucleotide biosynthesis, IMP => ADP,ATP (M00049)
  Pyrimidine ribonucleotide biosynthesis, UMP => UDP/UTP,CDP/CTP (M00052)
